Cardiolipin Biosynthesis CL(i-14:0/i-21:0/i-22:0/a-25:0) (PW510014)

Organism: Homo sapiens
Category: Metabolic

Description
Cardiolipin (CL) is an important component of the inner mitochondrial membrane where it constitutes about 20% of the total lipid composition. It is essential for the optimal function of numerous enzymes that are involved in mitochondrial energy metabolism (Wikipedia). Cardiolipin biosynthesis occurs mainly in the mitochondria, but there also exists an alternative synthesis route for CDP-diacylglycerol that takes place in the endoplasmic reticulum. This second route may supplement this pathway. All membrane-localized enzymes are coloured dark green in the image. First, dihydroxyacetone phosphate (or glycerone phosphate) from glycolysis is used by the cytosolic enzyme glycerol-3-phosphate dehydrogenase [NAD(+)] to synthesize sn-glycerol 3-phosphate. Second, the mitochondrial outer membrane enzyme glycerol-3-phosphate acyltransferase esterifies an acyl-group to the sn-1 position of sn-glycerol 3-phosphate to form 1-acyl-sn-glycerol 3-phosphate (lysophosphatidic acid or LPA). Third, the enzyme 1-acyl-sn-glycerol-3-phosphate acyltransferase converts LPA into phosphatidic acid (PA or 1,2-diacyl-sn-glycerol 3-phosphate) by esterifying an acyl-group to the sn-2 position of the glycerol backbone. PA is then transferred to the inner mitochondrial membrane to continue cardiolipin synthesis. Fourth, magnesium-dependent phosphatidate cytidylyltransferase catalyzes the conversion of PA into CDP-diacylglycerol. Fifth, CDP-diacylglycerol--glycerol-3-phosphate 3-phosphatidyltransferase synthesizes phosphatidylglycerophosphate (PGP). Sixth, phosphatidylglycerophosphatase and protein-tyrosine phosphatase dephosphorylates PGP to form phosphatidylglycerol (PG). Last, cardiolipin synthase catalyzes the synthesis of cardiolipin by transferring a phosphatidyl group from a second CDP-diacylglycerol to PG. It requires a divalent metal cation cofactor.

Reactions among these elements
1. Dihydroxyacetone phosphate + NADH => Glycerol 3-phosphate + NAD; catalysed by Glycerol-3-phosphate dehydrogenase [NAD(+)], cytoplasmic (GPD1)
2. Isotetradecanoyl-CoA + Glycerol 3-phosphate => Coenzyme A + LysoPA(i-14:0/0:0); catalysed by Glycerol-3-phosphate acyltransferase (GPAM)

Proteins
Glycerol-3-phosphate dehydrogenase [NAD(+)], cytoplasmic (GPD1, P21695); 1-Acyl-sn-glycerol-3-phosphate acyltransferase epsilon (AGPAT5, Q9NUQ2); Phosphatidate cytidylyltransferase 2 (CDS2, O95674); CDP-diacylglycerol--glycerol-3-phosphate 3-phosphatidyltransferase, mitochondrial (PGS1, Q32NB8); Phosphatidylglycerophosphatase and protein-tyrosine phosphatase 1 (PTPMT1, Q8WUK0); Cardiolipin synthase (CRLS1, Q9UJA2); Glycerol-3-phosphate acyltransferase

Genes in the diagram
GPAM

Metabolites
CDP-DG(i-14:0/i-21:0); CDP-DG(i-22:0/a-25:0); Coenzyme A; Cytidine monophosphate; Cytidine triphosphate; Dihydroxyacetone phosphate; Glycerol 3-phosphate; Hydrogen Ion; Isoheneicosanoyl-CoA; Isotetradecanoyl-CoA; LysoPA(i-14:0/0:0); NAD; NADH; PG(16:0/16:0); Phosphate; Pyrophosphate; Water

References
PMID 16678169, PMID 21173190, PMID 22409430, PMID 18238778